One subsystem of EMBL GEMs Helicobacter apodemus MIT 03 7007, a genome-scale metabolic model of Helicobacter apodemus MIT 03 7007: 77 reactions and 20 genes.
The model file names no subsystems; reactions are grouped by the subsystem or pathway that their identifiers have in BiGG, VMH, KEGG or MetaCyc, so a group may be only a fragment of its pathway.

1. 1,2 diacylglycerol transport via flipping (periplasm to cytoplasm, n-C14:1)
   1,2-Diacyl-sn-glycerol (ditetradec-7-enoyl, n-C14:1) [periplasm] -> 1,2-Diacyl-sn-glycerol (ditetradec-7-enoyl, n-C14:1) [cytosol]

2. 2-Acyl-sn-glycero-3-phosphatidate (n-C16:1) transporter via facilitated diffusion (periplasm)
   2-hexadec-9-enoyl-sn-glycerol 3-phosphate [periplasm] -> 2-hexadec-9-enoyl-sn-glycerol 3-phosphate [cytosol]

3. 2-Acyl-sn-glycero-3-phosphatidate (n-C18:0) transporter via facilitated diffusion (periplasm)
   2-octadecanoyl-sn-glycerol 3-phosphate [periplasm] -> 2-octadecanoyl-sn-glycerol 3-phosphate [cytosol]

4. 2-Acyl-sn-glycero-3-phosphoethanolamine (n-C12:0) transporter via facilitated diffusion (periplasm)
   2-Acyl-sn-glycero-3-phosphoethanolamine (n-C12:0) [periplasm] -> 2-Acyl-sn-glycero-3-phosphoethanolamine (n-C12:0) [cytosol]

5. 2-Acyl-sn-glycero-3-phosphoethanolamine (n-C16:0) transporter via facilitated diffusion (periplasm)
   2-Acyl-sn-glycero-3-phosphoethanolamine (n-C16:0) [periplasm] -> 2-Acyl-sn-glycero-3-phosphoethanolamine (n-C16:0) [cytosol]

6. 2-Acyl-sn-glycero-3-phosphoethanolamine (n-C16:1) transporter via facilitated diffusion (periplasm)
   2-Acyl-sn-glycero-3-phosphoethanolamine (n-C16:1) [periplasm] -> 2-Acyl-sn-glycero-3-phosphoethanolamine (n-C16:1) [cytosol]

7. 2-Acyl-sn-glycero-3-phosphoethanolamine (n-C18:0) transporter via facilitated diffusion (periplasm)
   2-Acyl-sn-glycero-3-phosphoethanolamine (n-C18:0) [periplasm] -> 2-Acyl-sn-glycero-3-phosphoethanolamine (n-C18:0) [cytosol]

8. 2-Acyl-sn-glycero-3-phosphoglycerol (n-C14:1) transporter via facilitated diffusion (periplasm)
   2-Acyl-sn-glycero-3-phosphoglycerol (n-C14:1) [periplasm] -> 2-Acyl-sn-glycero-3-phosphoglycerol (n-C14:1) [cytosol]

9. 2-Acyl-sn-glycero-3-phosphoglycerol (n-C16:0) transporter via facilitated diffusion (periplasm)
   2-Acyl-sn-glycero-3-phosphoglycerol (n-C16:0) [periplasm] -> 2-Acyl-sn-glycero-3-phosphoglycerol (n-C16:0) [cytosol]

10. 2-Acyl-sn-glycero-3-phosphoglycerol (n-C16:1) transporter via facilitated diffusion (periplasm)
   2-Acyl-sn-glycero-3-phosphoglycerol (n-C16:1) [periplasm] -> 2-Acyl-sn-glycero-3-phosphoglycerol (n-C16:1) [cytosol]

11. 2-Acyl-sn-glycero-3-phosphoglycerol (n-C18:0) transporter via facilitated diffusion (periplasm)
   2-Acyl-sn-glycero-3-phosphoglycerol (n-C18:0) [periplasm] -> 2-Acyl-sn-glycero-3-phosphoglycerol (n-C18:0) [cytosol]

12. 2-Acyl-sn-glycero-3-phosphoglycerol (n-C18:1) transporter via facilitated diffusion (periplasm)
   2-Acyl-sn-glycero-3-phosphoglycerol (n-C18:1) [periplasm] -> 2-Acyl-sn-glycero-3-phosphoglycerol (n-C18:1) [cytosol]

13. 3OXOADPt LPAREN pp RPAREN
   H+ [periplasm] + 3-Oxoadipate [periplasm] <-> H+ [cytosol] + 3-Oxoadipate [cytosol]

14. Acetoacetate transport via proton symport  (periplasm)
   Acetoacetate [periplasm] + H+ [periplasm] <-> Acetoacetate [cytosol] + H+ [cytosol]
   Genes: WP_034553479.1

15. Na+/Acetate symport (periplasm)
   Acetate [periplasm] + Sodium [periplasm] <-> Acetate [cytosol] + Sodium [cytosol]
   Genes: WP_034554757.1

16. D-alanyl-D-alanine (DalaDala) transport via ABC system (periplasm)
   ATP [cytosol] + H2O [cytosol] + D-Alanyl-D-alanine [periplasm] -> ADP [cytosol] + D-Alanyl-D-alanine [cytosol] + H+ [cytosol] + Phosphate [cytosol]

17. L-asparagine reversible transport via proton symport (periplasm)
   L-Asparagine [periplasm] + H+ [periplasm] <-> L-Asparagine [cytosol] + H+ [cytosol]

18. L-asparate transport via proton symport (3 H) (periplasm)
   L-Aspartate [periplasm] + 3 H+ [periplasm] -> L-Aspartate [cytosol] + 3 H+ [cytosol]
   Genes: WP_034553120.1

19. Butanesulfonate transport via ABC system (periplasm)
   ATP [cytosol] + H2O [cytosol] + Butanesulfonate [periplasm] -> ADP [cytosol] + Butanesulfonate [cytosol] + H+ [cytosol] + Phosphate [cytosol]
   Genes: WP_034553026.1 and WP_034553028.1 and WP_052087236.1

20. Butyrate transport via proton symport, reversible (periplasm)
   Butyrate (n-C4:0) [periplasm] + H+ [periplasm] <-> Butyrate (n-C4:0) [cytosol] + H+ [cytosol]
   Genes: WP_034553479.1

21. CO2 transporter via diffusion (periplasm)
   CO2 [periplasm] <-> CO2 [cytosol]
   Genes: none (spontaneous)

22. L-cysteine export via facilitated transport
   L-Cysteine [cytosol] -> L-Cysteine [periplasm]
   Genes: WP_084590200.1

23. Ethanesulfonate transport via ABC system (periplasm)
   ATP [cytosol] + H2O [cytosol] + Ethanesulfonate [periplasm] -> ADP [cytosol] + Ethanesulfonate [cytosol] + H+ [cytosol] + Phosphate [cytosol]
   Genes: WP_034553026.1 and WP_034553028.1 and WP_052087236.1

24. Ethanol reversible transport via diffusion (periplasm)
   Ethanol [periplasm] <-> Ethanol [cytosol]
   Genes: none (spontaneous)

25. Enterochelin transport2 via ABC system periplasm
   ATP [cytosol] + Enterochelin [cytosol] + H2O [cytosol] -> ADP [cytosol] + H+ [cytosol] + Phosphate [cytosol] + Enterochelin [periplasm]
   Genes: WP_084590183.1

26. Fumarate transport via proton symport (3 H) (periplasm)
   Fumarate [periplasm] + 3 H+ [periplasm] -> Fumarate [cytosol] + 3 H+ [cytosol]
   Genes: WP_034552673.1 or WP_034553120.1

27. Succinate:fumarate antiporter (periplasm)
   Succinate [cytosol] + Fumarate [periplasm] <-> Fumarate [cytosol] + Succinate [periplasm]
   Genes: WP_034552673.1 or WP_034553120.1

28. Succintate transport via proton symport (3 H) (periplasm)
   3 H+ [periplasm] + Succinate [periplasm] -> 3 H+ [cytosol] + Succinate [cytosol]
   Genes: WP_034553120.1

29. Sn-glycerol-3-phosphocholine transport via ABC system (periplasm)
   ATP [cytosol] + H2O [cytosol] + Sn-Glycero-3-phosphocholine [periplasm] -> ADP [cytosol] + Sn-Glycero-3-phosphocholine [cytosol] + H+ [cytosol] + Phosphate [cytosol]

30. Sn-glycerol-3-phosphoethanolamine transport via ABC system (periplasm)
   ATP [cytosol] + H2O [cytosol] + Sn-Glycero-3-phosphoethanolamine [periplasm] -> ADP [cytosol] + Sn-Glycero-3-phosphoethanolamine [cytosol] + H+ [cytosol] + Phosphate [cytosol]

31. Sn-glycerol-3-phosphoglycerol transport via ABC system (periplasm)
   ATP [cytosol] + H2O [cytosol] + Glycerophosphoglycerol [periplasm] -> ADP [cytosol] + Glycerophosphoglycerol [cytosol] + H+ [cytosol] + Phosphate [cytosol]

32. Sn-glycerol-3-phosphoethanolamine transport via ABC system (periplasm)
   ATP [cytosol] + H2O [cytosol] + Sn-Glycero-3-phospho-1-inositol [periplasm] -> ADP [cytosol] + Sn-Glycero-3-phospho-1-inositol [cytosol] + H+ [cytosol] + Phosphate [cytosol]

33. Sn-glycerol-3-phosphoserine transport via ABC system (periplasm)
   ATP [cytosol] + H2O [cytosol] + Glycerophosphoserine [periplasm] -> ADP [cytosol] + Glycerophosphoserine [cytosol] + H+ [cytosol] + Phosphate [cytosol]

34. D-galactose transport via ABC system (periplasm), EC 3.6.3.17
   ATP [cytosol] + H2O [cytosol] + D-Galactose [periplasm] -> ADP [cytosol] + D-Galactose [cytosol] + H+ [cytosol] + Phosphate [cytosol]
   Genes: WP_034553859.1 and WP_034553860.1 and WP_052087285.1

35. D-glucose transport via ABC system (periplasm), EC 3.6.3.17
   ATP [cytosol] + H2O [cytosol] + D-Glucose [periplasm] -> ADP [cytosol] + D-Glucose [cytosol] + H+ [cytosol] + Phosphate [cytosol]
   Genes: WP_034553859.1 and WP_034553860.1 and WP_052087285.1

36. Glycerol-3-phosphate : phosphate antiporter (periplasm)
   Phosphate [cytosol] + Glycerol 3-phosphate [periplasm] -> Glycerol 3-phosphate [cytosol] + Phosphate [periplasm]

37. Glycolate transport via proton symport, reversible (periplasm)
   Glycolate [periplasm] + H+ [periplasm] <-> Glycolate [cytosol] + H+ [cytosol]

38. Glycolate transport via sodium symport (periplasm)
   Glycolate [periplasm] + Sodium [periplasm] -> Glycolate [cytosol] + Sodium [cytosol]
   Genes: WP_034554757.1

39. Glycerol transport via channel (periplasm)
   Glycerol [cytosol] <-> Glycerol [periplasm]
   Genes: none (spontaneous)

40. Guanine transport via diffusion (periplasm)
   Guanine [periplasm] <-> Guanine [cytosol]

41. H2O transport via diffusion (periplasm)
   H2O [periplasm] <-> H2O [cytosol]
   Genes: none (spontaneous)

42. Hexanoate transport via proton symport, reversible (periplasm)
   H+ [periplasm] + Hexanoate (n-C6:0) [periplasm] <-> H+ [cytosol] + Hexanoate (n-C6:0) [cytosol]
   Genes: WP_034553479.1

43. Isethionate transport via ABC system (periplasm)
   ATP [cytosol] + H2O [cytosol] + Isethionic acid [periplasm] -> ADP [cytosol] + H+ [cytosol] + Isethionic acid [cytosol] + Phosphate [cytosol]
   Genes: WP_034553026.1 and WP_034553028.1 and WP_052087236.1

44. L-cysteate transport via ABC system (periplasm)
   ATP [cytosol] + H2O [cytosol] + L-Cysteate [periplasm] -> ADP [cytosol] + H+ [cytosol] + Phosphate [cytosol] + L-Cysteate [cytosol]
   Genes: WP_034553026.1 and WP_034553028.1 and WP_052087236.1

45. L-lysine transport out via proton antiport (cytoplasm to periplasm)
   L-Lysine [cytosol] + H+ [periplasm] -> H+ [cytosol] + L-Lysine [periplasm]
   Genes: WP_052087403.1

46. Malate transport via proton symport (3 H) (periplasm)
   3 H+ [periplasm] + L-Malate [periplasm] -> 3 H+ [cytosol] + L-Malate [cytosol]
   Genes: WP_034553120.1

47. Methanol reversible transport via diffusion (periplasm)
   Methanol [periplasm] <-> Methanol [cytosol]
   Genes: none (spontaneous)

48. Methanesulfonate transport via ABC system (periplasm)
   ATP [cytosol] + H2O [cytosol] + Methanesulfonate [periplasm] -> ADP [cytosol] + H+ [cytosol] + Methanesulfonate [cytosol] + Phosphate [cytosol]
   Genes: WP_034553026.1 and WP_034553028.1 and WP_052087236.1

49. Nickel transport out via antiport (periplasm)
   Nickel [cytosol] + H+ [periplasm] + Potassium [periplasm] -> H+ [cytosol] + Potassium [cytosol] + Nickel [periplasm]

50. Oxalate:Formate antiporter (periplasm)
   Formate [cytosol] + Oxalate [periplasm] <-> Oxalate [cytosol] + Formate [periplasm]

51. Phosphatidate transport via ABC system (n-C12:0, periplasm)
   ATP [cytosol] + H2O [cytosol] + 1,2-didodecanoyl-sn-glycerol 3-phosphate [cytosol] -> ADP [cytosol] + H+ [cytosol] + Phosphate [cytosol] + 1,2-didodecanoyl-sn-glycerol 3-phosphate [periplasm]
   Genes: WP_084590183.1

52. Phosphatidate transport via ABC system (n-C14:0, periplasm)
   ATP [cytosol] + H2O [cytosol] + 1,2-ditetradecanoyl-sn-glycerol 3-phosphate [cytosol] -> ADP [cytosol] + H+ [cytosol] + Phosphate [cytosol] + 1,2-ditetradecanoyl-sn-glycerol 3-phosphate [periplasm]
   Genes: WP_084590183.1

53. Phosphatidate transport via ABC system (n-C14:1, periplasm)
   ATP [cytosol] + H2O [cytosol] + 1,2-ditetradec-7-enoyl-sn-glycerol 3-phosphate [cytosol] -> ADP [cytosol] + H+ [cytosol] + Phosphate [cytosol] + 1,2-ditetradec-7-enoyl-sn-glycerol 3-phosphate [periplasm]
   Genes: WP_084590183.1

54. Phosphatidate transport via ABC system (n-C16:0, periplasm)
   ATP [cytosol] + H2O [cytosol] + 1,2-dihexadecanoyl-sn-glycerol 3-phosphate [cytosol] -> ADP [cytosol] + H+ [cytosol] + Phosphate [cytosol] + 1,2-dihexadecanoyl-sn-glycerol 3-phosphate [periplasm]
   Genes: WP_084590183.1

55. Phosphatidate transport via ABC system (n-C16:1, periplasm)
   ATP [cytosol] + H2O [cytosol] + 1,2-dihexadec-9-enoyl-sn-glycerol 3-phosphate [cytosol] -> ADP [cytosol] + H+ [cytosol] + Phosphate [cytosol] + 1,2-dihexadec-9-enoyl-sn-glycerol 3-phosphate [periplasm]
   Genes: WP_084590183.1

56. Phosphatidate transport via ABC system (n-C18:0, periplasm)
   ATP [cytosol] + H2O [cytosol] + 1,2-dioctadecanoyl-sn-glycerol 3-phosphate [cytosol] -> ADP [cytosol] + H+ [cytosol] + Phosphate [cytosol] + 1,2-dioctadecanoyl-sn-glycerol 3-phosphate [periplasm]
   Genes: WP_084590183.1

57. Phosphatidate transport via ABC system (n-C18:1, periplasm)
   ATP [cytosol] + H2O [cytosol] + 1,2-dioctadec-11-enoyl-sn-glycerol 3-phosphate [cytosol] -> ADP [cytosol] + H+ [cytosol] + Phosphate [cytosol] + 1,2-dioctadec-11-enoyl-sn-glycerol 3-phosphate [periplasm]
   Genes: WP_084590183.1

58. Phenylacetic acid transport via sodium symport MSF
   Sodium [periplasm] + Phenylacetic acid [periplasm] <-> Sodium [cytosol] + Phenylacetic acid [cytosol]
   Genes: WP_034554757.1

59. Phosphatidylethanolamine transport via ABC system (n-C12:0, periplasm)
   ATP [cytosol] + H2O [cytosol] + Phosphatidylethanolamine (didodecanoyl, n-C12:0) [cytosol] -> ADP [cytosol] + H+ [cytosol] + Phosphate [cytosol] + Phosphatidylethanolamine (didodecanoyl, n-C12:0) [periplasm]
   Genes: WP_084590183.1

60. Phosphatidylethanolamine transport via ABC system (n-C16:0, periplasm)
   ATP [cytosol] + H2O [cytosol] + Phosphatidylethanolamine (dihexadecanoyl, n-C16:0) [cytosol] -> ADP [cytosol] + H+ [cytosol] + Phosphate [cytosol] + Phosphatidylethanolamine (dihexadecanoyl, n-C16:0) [periplasm]
   Genes: WP_084590183.1

61. Phosphatidylethanolamine transport via ABC system (n-C16:1, periplasm)
   ATP [cytosol] + H2O [cytosol] + Phosphatidylethanolamine (dihexadec-9enoyl, n-C16:1) [cytosol] -> ADP [cytosol] + H+ [cytosol] + Phosphate [cytosol] + Phosphatidylethanolamine (dihexadec-9enoyl, n-C16:1) [periplasm]
   Genes: WP_084590183.1

62. Phosphatidylethanolamine transport via ABC system (n-C18:0, periplasm)
   ATP [cytosol] + H2O [cytosol] + Phosphatidylethanolamine (dioctadecanoyl, n-C18:0) [cytosol] -> ADP [cytosol] + H+ [cytosol] + Phosphate [cytosol] + Phosphatidylethanolamine (dioctadecanoyl, n-C18:0) [periplasm]
   Genes: WP_084590183.1

63. Phosphatidylethanolamine transport via ABC system (n-C18:1, periplasm)
   ATP [cytosol] + H2O [cytosol] + Phosphatidylethanolamine (dioctadec-11-enoyl, n-C18:1) [cytosol] -> ADP [cytosol] + H+ [cytosol] + Phosphate [cytosol] + Phosphatidylethanolamine (dioctadec-11-enoyl, n-C18:1) [periplasm]
   Genes: WP_084590183.1

64. Phosphatidylglycerol transport via ABC system (n-C12:0, periplasm)
   ATP [cytosol] + H2O [cytosol] + Phosphatidylglycerol (didodecanoyl, n-C12:0) [cytosol] -> ADP [cytosol] + H+ [cytosol] + Phosphate [cytosol] + Phosphatidylglycerol (didodecanoyl, n-C12:0) [periplasm]
   Genes: WP_084590183.1

65. Phosphatidylglycerol transport via ABC system (n-C14:1, periplasm)
   ATP [cytosol] + H2O [cytosol] + Phosphatidylglycerol (ditetradec-7-enoyl, n-C14:1) [cytosol] -> ADP [cytosol] + H+ [cytosol] + Phosphate [cytosol] + Phosphatidylglycerol (ditetradec-7-enoyl, n-C14:1) [periplasm]
   Genes: WP_084590183.1

66. Phosphatidylglycerol transport via ABC system (n-C16:0, periplasm)
   ATP [cytosol] + H2O [cytosol] + Phosphatidylglycerol (dihexadecanoyl, n-C16:0) [cytosol] -> ADP [cytosol] + H+ [cytosol] + Phosphate [cytosol] + Phosphatidylglycerol (dihexadecanoyl, n-C16:0) [periplasm]
   Genes: WP_084590183.1

67. Phosphatidylglycerol transport via ABC system (n-C16:1, periplasm)
   ATP [cytosol] + H2O [cytosol] + Phosphatidylglycerol (dihexadec-9-enoyl, n-C16:1) [cytosol] -> ADP [cytosol] + H+ [cytosol] + Phosphate [cytosol] + Phosphatidylglycerol (dihexadec-9-enoyl, n-C16:1) [periplasm]
   Genes: WP_084590183.1

68. Phosphatidylglycerol transport via ABC system (n-C18:0, periplasm)
   ATP [cytosol] + H2O [cytosol] + Phosphatidylglycerol (dioctadecanoyl, n-C18:0) [cytosol] -> ADP [cytosol] + H+ [cytosol] + Phosphate [cytosol] + Phosphatidylglycerol (dioctadecanoyl, n-C18:0) [periplasm]
   Genes: WP_084590183.1

69. Phosphatidylglycerol transport via ABC system (n-C18:1, periplasm)
   ATP [cytosol] + H2O [cytosol] + Phosphatidylglycerol (dioctadec-11-enoyl, n-C18:1) [cytosol] -> ADP [cytosol] + H+ [cytosol] + Phosphate [cytosol] + Phosphatidylglycerol (dioctadec-11-enoyl, n-C18:1) [periplasm]
   Genes: WP_084590183.1

70. Protoheme transport via ABC system (periplasm), EC 3.6.3.41
   ATP [cytosol] + H2O [cytosol] + Protoheme [cytosol] -> ADP [cytosol] + H+ [cytosol] + Phosphate [cytosol] + Protoheme [periplasm]
   Genes: WP_034552825.1 and WP_034552828.1 and WP_034553492.1

71. Na+/Propionate symporter (periplasm)
   Sodium [periplasm] + Propionate (n-C3:0) [periplasm] -> Sodium [cytosol] + Propionate (n-C3:0) [cytosol]

72. Putrescine transport via ABC system (periplasm), EC 3.6.3.31
   ATP [cytosol] + H2O [cytosol] + Putrescine [periplasm] -> ADP [cytosol] + H+ [cytosol] + Phosphate [cytosol] + Putrescine [cytosol]
   Genes: WP_034553441.1

73. Spermidine transport out via proton antiport (periplasm)
   Spermidine [cytosol] + H+ [periplasm] -> H+ [cytosol] + Spermidine [periplasm]
   Genes: WP_034552327.1 and WP_034552330.1

74. Sulfoacetate transport via ABC system (periplasm)
   ATP [cytosol] + H2O [cytosol] + Sulfoacetate [periplasm] -> ADP [cytosol] + H+ [cytosol] + Phosphate [cytosol] + Sulfoacetate [cytosol]
   Genes: WP_034553026.1 and WP_034553028.1 and WP_052087236.1

75. Taurine transport via ABC system (periplasm), EC 3.6.3.36
   ATP [cytosol] + H2O [cytosol] + Taurine [periplasm] -> ADP [cytosol] + H+ [cytosol] + Phosphate [cytosol] + Taurine [cytosol]
   Genes: WP_034553026.1 and WP_034553028.1 and WP_052087236.1

76. L-threonine efflux transport via proton antiport (periplasm)
   L-Threonine [cytosol] + H+ [periplasm] -> H+ [cytosol] + L-Threonine [periplasm]
   Genes: WP_034555200.1

77. L-threonine reversible transport via proton symport (periplasm)
   H+ [periplasm] + L-Threonine [periplasm] <-> H+ [cytosol] + L-Threonine [cytosol]

Subsystem: Transport, Inner Membrane